One subsystem of 378_genome (pavan-kumar-s/community_modelling), a genome-scale metabolic model of an organism or community that the file does not name: 19 reactions and 5 genes.

1. ATP:L-homoserine O-phosphotransferase, EC 2.7.1.39
   ATP + L-Homoserine → H+ + ADP + O-Phospho-L-homoserine  (cytosol)

2. O-phosphorylhomoserine:selenocysteine Se-(3-amino-3-carboxypropyl)transferase, EC 2.5.1.48
   O-Phospho-L-homoserine + Selenocysteine → Phosphate + Selenocystathionine  (cytosol)
   Genes: NODE_2_184841_186058

3. Selenocystathionine L-homocysteine-lyase (deaminating), EC 4.4.1.13, 4.4.1.6, 4.4.1.8
   H2O + Selenocystathionine → Pyruvate + NH3 + Selenohomocysteine  (cytosol)
   Genes: NODE_1_736699_737850 or NODE_1_2209541_2210692 or NODE_2_184841_186058 or NODE_3_247853_249067

4. L-Cystine L-Cysteine-lyase (deaminating), EC 4.4.1.13, 4.4.1.6, 4.4.1.8
   H2O + L-Cystine ⇌ Pyruvate + NH3 + Thiocysteine  (cytosol)
   Genes: NODE_1_736699_737850 or NODE_1_2209541_2210692 or NODE_2_184841_186058 or NODE_3_247853_249067

5. 5-methyltetrahydropteroyltri-L-glutamate:L-selenohomocysteine Se-methyltransferase, EC 2.1.1.13
   5-Methyltetrahydropteroyltri-L-glutamate + Selenohomocysteine ⇌ Tetrahydropteroyltri-L-glutamate + Selenomethionine  (cytosol)
   Genes: NODE_1_1664676_1661095

6. O-Acetylhomoserine succinate-lyase (adding cysteine), EC 2.5.1.48
   Selenocysteine + O-Acetylhomoserine ⇌ H+ + Acetate + Selenocystathionine  (cytosol)
   Genes: NODE_2_184841_186058

7. O-Acetyl-L-homoserine succinate-lyase (adding cysteine), EC 2.5.1.48
   O-Acetyl-L-homoserine + L-Cysteine ⇌ H+ + Acetate + Cystathionine  (cytosol)
   Genes: NODE_2_184841_186058

8. Cystathionine L-homocysteine-lyase (deaminating), EC 4.4.1.13, 4.4.1.6, 4.4.1.8
   H2O + Cystathionine → Pyruvate + NH3 + Homocysteine  (cytosol)
   Genes: NODE_1_736699_737850 or NODE_1_2209541_2210692 or NODE_2_184841_186058 or NODE_3_247853_249067

9. 5-Methyltetrahydropteroyltri-L-glutamate:L-homocysteine S-methyltransferase, EC 2.1.1.14
   Homocysteine + 5-Methyltetrahydropteroyltri-L-glutamate → L-Methionine + Tetrahydropteroyltri-L-glutamate  (cytosol)

10. O4-succinyl-L-homoserine:hydrogen sulfide S-(3-amino-3-carboxypropyl)transferase, EC 2.5.1.48
   H2S + O-Succinyl-L-homoserine ⇌ Homocysteine + Succinate  (cytosol)
   Genes: NODE_2_184841_186058

11. O-Succinyl-L-homoserine succinate-lyase (adding cysteine), EC 2.5.1.48
   H+ + Succinate + Cystathionine ⇌ L-Cysteine + O-Succinyl-L-homoserine  (cytosol)
   Genes: NODE_2_184841_186058

12. L-Cysteine hydrogen-sulfide-lyase (deaminating; pyruvate-forming), EC 4.4.1.13, 4.4.1.6, 4.4.1.8
   H2O + L-Cysteine → Pyruvate + H+ + NH3 + H2S  (cytosol)
   Genes: NODE_1_736699_737850 or NODE_1_2209541_2210692 or NODE_2_184841_186058 or NODE_3_247853_249067

13. O-Succinyl-L-homoserine succinate-lyase (adding cysteine), EC 2.5.1.48
   L-Cysteine + O-Succinyl-L-homoserine ⇌ H+ + Succinate + (2R)-2-azaniumyl-4-{[(2R)-2-azaniumyl-2-carboxylatoethyl]sulfanyl}butanoate  (cytosol)
   Genes: NODE_2_184841_186058

14. O4-succinyl-L-homoserine:L-selenocysteine Se-(3-amino-3-carboxypropyl)transferase, EC 2.5.1.48
   Selenocysteine + O-Succinylhomoserine ⇌ H+ + Succinate + Selenocystathionine  (cytosol)
   Genes: NODE_2_184841_186058

15. O-phosphorylhomoserine:selenocysteine Se-(3-amino-3-carboxypropyl)transferase, EC 2.5.1.48
   Selenocysteine + O-Phosphorylhomoserine ⇌ H+ + Phosphate + Selenocystathionine  (cytosol)
   Genes: NODE_2_184841_186058

16. L-cystathionine L-homocysteine-lyase (deaminating; pyruvate-forming), EC 4.4.1.13, 4.4.1.6, 4.4.1.8
   H2O + (2R)-2-azaniumyl-4-{[(2R)-2-azaniumyl-2-carboxylatoethyl]sulfanyl}butanoate → Pyruvate + NH3 + Homocysteine  (cytosol)
   Genes: NODE_1_736699_737850 or NODE_1_2209541_2210692 or NODE_2_184841_186058 or NODE_3_247853_249067

17. O-succinylhomoserine lyase (methanethiol), EC 2.5.1.48
   MTTL + O-Succinyl-L-homoserine → H+ + L-Methionine + Succinate  (cytosol)
   Genes: NODE_2_184841_186058

18. S-Alkyl-L-cysteine alkylthiol-lyase (deaminating), EC 4.4.1.13, 4.4.1.6, 4.4.1.8
   H+ + H2O + S-Alkyl-L-cysteine → Pyruvate + NH3 + Alkyl thiol  (cytosol)
   Genes: NODE_1_736699_737850 or NODE_1_2209541_2210692 or NODE_2_184841_186058 or NODE_3_247853_249067

19. RS-CH2-CH(NH3+)COO- thiol-lyase (deaminating), EC 4.4.1.13, 4.4.1.6, 4.4.1.8
   H+ + H2O + S-Aryl-L-cysteine → Pyruvate + NH3 + RSH  (cytosol)
   Genes: NODE_1_736699_737850 or NODE_1_2209541_2210692 or NODE_2_184841_186058 or NODE_3_247853_249067

Genes: NODE_1_736699_737850, NODE_1_2209541_2210692, NODE_2_184841_186058, NODE_3_247853_249067, NODE_1_1664676_1661095

Subsystem: L-methionine biosynthesis II (plants)